AGORA2 Enterococcus faecalis UAA1489: Transport, extracellular (part 2 of 2)
Organism: Enterococcus faecalis UAA1489
175 reactions and 179 genes.

- ATP [cytosol] + Glycylphenylalanine [extracellular space] + H2O [cytosol] → ADP [cytosol] + Glycylphenylalanine [cytosol] + H+ [cytosol] + phosphate [cytosol]. Glycyl-L-phenylalanine transport via ABC system, encoded by (UA9_RS08430 or UA9_RS19110) or (UA9_RS08420 or UA9_RS19100) or (UA9_RS08425 or UA9_RS19115) or (UA9_RS13095 or UA9_RS18980 or UA9_RS17255 or UA9_RS18795 or UA9_RS20440 or UA9_RS19095 or UA9_RS07955 or UA9_RS11450 or UA9_RS04640 or UA9_RS09235 or UA9_RS08405).
- ATP [cytosol] + Glycylproline [extracellular space] + H2O [cytosol] → ADP [cytosol] + Glycylproline [cytosol] + H+ [cytosol] + phosphate [cytosol]. Glycyl-L-proline transport via ABC system, encoded by (UA9_RS19110 or UA9_RS08430) or (UA9_RS08420 or UA9_RS19100) or (UA9_RS19115 or UA9_RS08425) or (UA9_RS08405 or UA9_RS09235 or UA9_RS04640 or UA9_RS11450 or UA9_RS07955 or UA9_RS19095 or UA9_RS20440 or UA9_RS18795 or UA9_RS17255 or UA9_RS18980 or UA9_RS13095).
- ATP [cytosol] + Glycyl-L-tyrosine [extracellular space] + H2O [cytosol] → ADP [cytosol] + Glycyl-L-tyrosine [cytosol] + H+ [cytosol] + phosphate [cytosol]. Glycyl-L-tyrosine transport via ABC system, encoded by (UA9_RS08430 or UA9_RS19110) or (UA9_RS08420 or UA9_RS19100) or (UA9_RS08425 or UA9_RS19115) or (UA9_RS04640 or UA9_RS09235 or UA9_RS08405 or UA9_RS07955 or UA9_RS11450 or UA9_RS17255 or UA9_RS18795 or UA9_RS20440 or UA9_RS19095 or UA9_RS13095 or UA9_RS18980).
- Glycine [extracellular space] + H+ [extracellular space] ⇌ Glycine [cytosol] + H+ [cytosol]. Glycine Reversible Transport via Proton Symport, encoded by 1158976.3.1083_7.peg.
- Guanine [extracellular space] + H+ [extracellular space] → Guanine [cytosol] + H+ [cytosol]. guanine transport in via proton symport, no gene assigned.
- H2O [extracellular space] ⇌ H2O [cytosol]. H2O Transport via Diffusion, no gene assigned.
- ATP [cytosol] + H2O [cytosol] + Protoheme [extracellular space] → ADP [cytosol] + H+ [cytosol] + Protoheme [cytosol] + phosphate [cytosol]. Heme transport via ABC system (EC 3.6.3.41), no gene assigned.
- ATP [cytosol] + H2O [cytosol] + Hg2+ [cytosol] → ADP [cytosol] + H+ [cytosol] + Hg2+ [extracellular space] + phosphate [cytosol]. Mercury (Hg+2) ABC transporter, encoded by UA9_RS07730 or UA9_RS16685 or UA9_RS08250 or UA9_RS10890.
- H+ [extracellular space] + L-histidine [extracellular space] ⇌ H+ [cytosol] + L-histidine [cytosol]. L-histidine reversible transport via proton symport, no gene assigned.
- 4-Amino-5-hydroxymethyl-2-methylpyrimidine [extracellular space] + ATP [cytosol] + H2O [cytosol] → 4-Amino-5-hydroxymethyl-2-methylpyrimidine [cytosol] + ADP [cytosol] + H+ [cytosol] + phosphate [cytosol]. Hydroxymethylpyrimidine transport via ABC, encoded by 1158976.3.1991.peg.
- Hypoxanthine [extracellular space] ⇌ Hypoxanthine [cytosol]. Hypoxanthine Transport, encoded by UA9_RS09065 or UA9_RS18385.
- H+ [extracellular space] + L-isoleucine [extracellular space] ⇌ H+ [cytosol] + L-isoleucine [cytosol]. L-isoleucine reversible transport via proton symport, encoded by UA9_RS05335.
- H+ [extracellular space] + Lactulose [extracellular space] ⇌ H+ [cytosol] + Lactulose [cytosol]. Lactulose transport via proton symport, no gene assigned.
- ATP [cytosol] + H2O [cytosol] + Lactose [extracellular space] → ADP [cytosol] + H+ [cytosol] + Lactose [cytosol] + phosphate [cytosol]. lactose transport via ABC system (import), no gene assigned.
- H+ [extracellular space] + L-leucine [extracellular space] ⇌ H+ [cytosol] + L-leucine [cytosol]. L-leucine reversible transport via proton symport, encoded by UA9_RS05335.
- H+ [extracellular space] + L-lysine [extracellular space] ⇌ H+ [cytosol] + L-lysine [cytosol]. L-lysine reversible transport via proton symport, encoded by 1158976.3.247_25.peg.
- H+ [extracellular space] + L-lactate [extracellular space] ⇌ H+ [cytosol] + L-lactate [cytosol]. L-Lactate Reversible Transport via Proton Symport, no gene assigned.
- ATP [cytosol] + H2O [cytosol] + Maltohexaose [extracellular space] → ADP [cytosol] + H+ [cytosol] + Maltohexaose [cytosol] + phosphate [cytosol]. maltohexaose transport via ABC system, encoded by UA9_RS10620 or UA9_RS10615 or UA9_RS10625.
- ATP [cytosol] + H2O [cytosol] + maltotriose [extracellular space] → ADP [cytosol] + H+ [cytosol] + maltotriose [cytosol] + phosphate [cytosol]. Maltotriose transport via ABC system (EC 3.6.3), encoded by UA9_RS10625 and UA9_RS10620 and unknown gene and UA9_RS10615.
- ATP [cytosol] + H2O [cytosol] + Maltose [extracellular space] → ADP [cytosol] + H+ [cytosol] + Maltose [cytosol] + phosphate [cytosol]. maltose transport via ABC system (EC 3.6.3.19), encoded by (UA9_RS15175 and UA9_RS15180 and UA9_RS15185) or UA9_RS08560 or (UA9_RS10625 and UA9_RS10620 and UA9_RS10615).
- Maltose [extracellular space] + Phosphoenolpyruvate [cytosol] → Maltose 6-phosphate [cytosol] + Pyruvate [cytosol]. maltose transport via PEP:Pyr PTS, encoded by (UA9_RS04475 or UA9_RS08655) and unknown gene and (UA9_RS08655 or UA9_RS04475) and UA9_RS07505.
- H+ [extracellular space] + L-malate [extracellular space] ⇌ H+ [cytosol] + L-malate [cytosol]. L-malate reversible transport via proton symport, no gene assigned.
- ATP [cytosol] + H2O [cytosol] + D-Mannose [extracellular space] → ADP [cytosol] + H+ [cytosol] + D-Mannose [cytosol] + phosphate [cytosol]. mannose transport via ABC transporter, no gene assigned.
- D-Mannose [extracellular space] + Phosphoenolpyruvate [cytosol] → D-Mannose 6-phosphate [cytosol] + Pyruvate [cytosol]. D-mannose transport via PEP:Pyr PTS, encoded by (UA9_RS18740 or UA9_RS13855 or UA9_RS19585 or UA9_RS04450) or ((UA9_RS19580 or UA9_RS18745 or UA9_RS04445 or UA9_RS13860) and UA9_RS07505 and (UA9_RS18750 or UA9_RS04440 or UA9_RS13865 or UA9_RS04435 or UA9_RS06360 or UA9_RS21220) and unknown gene and (UA9_RS18760 or UA9_RS04440 or UA9_RS13870)).
- ATP [cytosol] + H2O [cytosol] + L-methionyl-L-alanine [extracellular space] → ADP [cytosol] + H+ [cytosol] + L-methionyl-L-alanine [cytosol] + phosphate [cytosol]. L-methionyl-L-alanine transport via ABC system, encoded by (UA9_RS08430 or UA9_RS19110) or (UA9_RS19100 or UA9_RS08420) or (UA9_RS08425 or UA9_RS19115) or (UA9_RS09235 or UA9_RS08405 or UA9_RS04640 or UA9_RS07955 or UA9_RS11450 or UA9_RS18795 or UA9_RS17255 or UA9_RS19095 or UA9_RS20440 or UA9_RS18980 or UA9_RS13095).
- ATP [cytosol] + H2O [cytosol] + D-Methionine [extracellular space] → ADP [cytosol] + H+ [cytosol] + D-Methionine [cytosol] + phosphate [cytosol]. D-methionine transport via ABC system, encoded by unknown gene and (UA9_RS14480 or UA9_RS16250) and (UA9_RS19510 or UA9_RS16245 or UA9_RS14475).
- ATP [cytosol] + H2O [cytosol] + L-Methionine Sulfoxide [extracellular space] → ADP [cytosol] + H+ [cytosol] + L-Methionine Sulfoxide [cytosol] + phosphate [cytosol]. L-methionine S-oxide transport via ABC system, encoded by (UA9_RS19510 or UA9_RS16245 or UA9_RS14475) and (UA9_RS16250 or UA9_RS14480) and unknown gene.
- ATP [cytosol] + H2O [cytosol] + L-methionine-R-sulfoxide [extracellular space] → ADP [cytosol] + H+ [cytosol] + L-methionine-R-sulfoxide [cytosol] + phosphate [cytosol]. L-methionine R-oxide transport via ABC system, encoded by unknown gene and (UA9_RS16250 or UA9_RS14480) and (UA9_RS14475 or UA9_RS16245 or UA9_RS19510).
- ATP [cytosol] + H2O [cytosol] + L-methionine [extracellular space] → ADP [cytosol] + H+ [cytosol] + L-methionine [cytosol] + phosphate [cytosol]. L-methionine transport via ABC system, encoded by 1158976.3.2166_28.peg or 1158976.3.2168_26.peg or 1158976.3.3086_23.peg.
- Menaquinone 8 [cytosol] ⇌ Menaquinone 8 [extracellular space]. Menaquinone Secretion/ Uptake (Menaquinone 8), no gene assigned.
- D-Mannitol [extracellular space] + Phosphoenolpyruvate [cytosol] → D-Mannitol 1-phosphate [cytosol] + Pyruvate [cytosol]. mannitol transport via PEP:Pyr PTS, encoded by (UA9_RS06140 or UA9_RS06125) and (UA9_RS06135 or UA9_RS06115) and UA9_RS07505 and (UA9_RS06135 or UA9_RS06115) and unknown gene.
- ATP [cytosol] + H2O [cytosol] + Mn2+ [extracellular space] → ADP [cytosol] + H+ [cytosol] + Mn2+ [cytosol] + phosphate [cytosol]. manganese transport via ABC system (EC 3.6.3.35), encoded by (UA9_RS06840 or UA9_RS14455) and (UA9_RS14450 or UA9_RS06835) and (UA9_RS06830 or UA9_RS14445) and unknown gene.
- H+ [extracellular space] + Mn2+ [extracellular space] → H+ [cytosol] + Mn2+ [cytosol]. manganese transport in via proton symport, encoded by UA9_RS09220 or UA9_RS13620.
- Menaquinone 7 [cytosol] → Menaquinone 7 [extracellular space]. Menaquinone 7 secretion, no gene assigned.
- 5-Methyltetrahydrofolate [cytosol] → 5-Methyltetrahydrofolate [extracellular space]. Transport of Thf, Extracellular, no gene assigned.
- ATP [cytosol] + H2O [cytosol] + Nicotinate [extracellular space] → ADP [cytosol] + H+ [cytosol] + Nicotinate [cytosol] + phosphate [cytosol]. Nicotinic acid transport in via ABC transporter, encoded by 1158976.3.925.peg.
- H+ [extracellular space] + Sodium [cytosol] ⇌ H+ [cytosol] + Sodium [extracellular space]. Sodium Proton Antiporter (H:Na Is 1:1), encoded by (UA9_RS11735 or UA9_RS05855) or ((UA9_RS05855 or UA9_RS11735) and unknown gene).
- Ammonium [extracellular space] ⇌ Ammonium [cytosol]. Transport of Ammonium ion (EC 3.2.1.18), no gene assigned.
- NMN [extracellular space] → NMN [cytosol]. NMN permease, encoded by 1158976.3.736_8.peg.
- O2 [extracellular space] → O2 [cytosol]. O2 transport in via diffusion, no gene assigned.
- ATP [cytosol] + H2O [cytosol] + Lead [cytosol] → ADP [cytosol] + H+ [cytosol] + Lead [extracellular space] + phosphate [cytosol]. Lead (Pb+2) ABC transporter, encoded by UA9_RS07730 or UA9_RS08250 or UA9_RS16685 or UA9_RS10890.
- ATP [cytosol] + H2O [cytosol] + phosphate [extracellular space] → ADP [cytosol] + H+ [cytosol] + 2 phosphate [cytosol]. phosphate transport via ABC system (EC 3.6.3.27), encoded by UA9_RS12940 and UA9_RS12935 and (UA9_RS12930 or UA9_RS12925) and (UA9_RS12945 or UA9_RS12685).
- H+ [extracellular space] + phosphate [extracellular space] ⇌ H+ [cytosol] + phosphate [cytosol]. Transport of Orthophosphate (EC 3.2.1.18), encoded by UA9_RS15980.
- ATP [cytosol] + H2O [cytosol] + (R)-Pantothenate [extracellular space] → ADP [cytosol] + H+ [cytosol] + phosphate [cytosol] + (R)-Pantothenate [cytosol]. Pantothenate transport via ECF transporter, no gene assigned.
- H+ [cytosol] + Diphosphate [cytosol] → H+ [extracellular space] + Diphosphate [extracellular space]. Diphosphate export via proton symport, encoded by UA9_RS15980.
- ATP [cytosol] + H2O [cytosol] + L-proline [extracellular space] → ADP [cytosol] + H+ [cytosol] + phosphate [cytosol] + L-proline [cytosol]. L-proline transport via ABC system, encoded by UA9_RS07325 or UA9_RS07330.
- ATP [cytosol] + H2O [cytosol] + Putrescine [extracellular space] → ADP [cytosol] + H+ [cytosol] + phosphate [cytosol] + Putrescine [cytosol]. Putrescine-ABC transport (EC 3.6.3.31), encoded by (UA9_RS16805 or UA9_RS09995) and (UA9_RS10010 or UA9_RS16795) and unknown gene and (UA9_RS10000 or UA9_RS16800) and unknown genes and (UA9_RS16810 or UA9_RS10005).
- ATP [cytosol] + H2O [cytosol] + Pyridoxamine [extracellular space] → ADP [cytosol] + H+ [cytosol] + phosphate [cytosol] + Pyridoxamine [cytosol]. Pyridoxamine transport via ECF transporter, no gene assigned.
- ATP [cytosol] + H2O [cytosol] + Pyridoxine [extracellular space] → ADP [cytosol] + H+ [cytosol] + phosphate [cytosol] + Pyridoxine [cytosol]. Pyridoxine transport via ECF transporter, no gene assigned.
- ATP [cytosol] + H2O [cytosol] + Pyridoxal [extracellular space] → ADP [cytosol] + H+ [cytosol] + phosphate [cytosol] + Pyridoxal [cytosol]. Pyridoxal transport via ECF transporter, no gene assigned.
- ATP [cytosol] + H2O [cytosol] + Ubiquinone-8 [extracellular space] → ADP [cytosol] + H+ [cytosol] + phosphate [cytosol] + Ubiquinone-8 [cytosol]. Ubiquinone-8 uptake via ABC transporter, no gene assigned.
- R406 [cytosol] → R406 [extracellular space]. beta-glucuronidase reaction product export R406, no gene assigned.
- H+ [extracellular space] + R788 (Fostamatinib) [extracellular space] → H+ [cytosol] + R788 (Fostamatinib) [cytosol]. R788 (Fostamatinib) transport in via proton symport, no gene assigned.
- H+ [extracellular space] + Riboflavin [extracellular space] → H+ [cytosol] + Riboflavin [cytosol]. riboflavin transport in via proton symport, encoded by UA9_RS11575.
- Riboflavin [extracellular space] ⇌ Riboflavin [cytosol]. Postulated Transport Reaction, encoded by 1158976.3.1345.peg.
- Phosphoenolpyruvate [cytosol] + Salicin [extracellular space] → Pyruvate [cytosol] + Salicin 6-phosphate [cytosol]. salicin transport via PEP:Pyr PTS, encoded by unknown gene and (UA9_RS11890 or UA9_RS05735 or UA9_RS16565) and (UA9_RS11890 or UA9_RS05735 or UA9_RS16565) and (UA9_RS05735 or UA9_RS11890 or UA9_RS16565) and UA9_RS07505.
- Phosphoenolpyruvate [cytosol] + D-glucitol [extracellular space] → Pyruvate [cytosol] + D-Sorbitol 6-phosphate [cytosol]. D sorbitol transport via PEPPyr PTS, encoded by unknown gene and UA9_RS04205 and UA9_RS07505 and UA9_RS04210 and UA9_RS04215.
- H+ [extracellular space] + L-serine [extracellular space] ⇌ H+ [cytosol] + L-serine [cytosol]. L-serine reversible transport via proton symport, no gene assigned.
- H+ [extracellular space] + sulfate [extracellular space] ⇌ H+ [cytosol] + sulfate [cytosol]. sulfate transport in via proton symport, encoded by UA9_RS08475 or UA9_RS18615.
- ATP [cytosol] + H2O [cytosol] + Spermidine [extracellular space] → ADP [cytosol] + H+ [cytosol] + phosphate [cytosol] + Spermidine [cytosol]. spermidine transport via ABC system (EC 3.6.3.31), encoded by (UA9_RS16810 or UA9_RS10005) and unknown genes and (UA9_RS09995 or UA9_RS16805) and (UA9_RS10000 or UA9_RS16800) and unknown gene and (UA9_RS10010 or UA9_RS16795).
- H+ [extracellular space] + Succinate [extracellular space] ⇌ H+ [cytosol] + Succinate [cytosol]. succinate transport via proton symport, no gene assigned.
- Phosphoenolpyruvate [cytosol] + Sucrose [extracellular space] → Pyruvate [cytosol] + Sucrose 6-phosphate [cytosol]. sucrose transport via PEP:Pyr PTS (EC 2.7.1.69), encoded by unknown gene and (UA9_RS11860 or UA9_RS15945) and (UA9_RS11860 or UA9_RS15945) and UA9_RS07505.
- 5,6,7,8-Tetrahydrofolate [cytosol] → 5,6,7,8-Tetrahydrofolate [extracellular space]. Tetrahydrofolate secretion, no gene assigned.
- ATP [cytosol] + H2O [cytosol] + Thiamin [extracellular space] → ADP [cytosol] + H+ [cytosol] + phosphate [cytosol] + Thiamin [cytosol]. thiamine transport via ABC system, encoded by 1158976.3.2950.peg.
- H+ [cytosol] + Thiamin [extracellular space] ⇌ H+ [extracellular space] + Thiamin [cytosol]. Thiamine Transport in via Proton Antiport, encoded by UA9_RS20045.
- H+ [extracellular space] + L-threonine [extracellular space] ⇌ H+ [cytosol] + L-threonine [cytosol]. L-threonine reversible transport via proton symport, no gene assigned.
- H+ [extracellular space] + Trimethylamine N-oxide [extracellular space] ⇌ H+ [cytosol] + Trimethylamine N-oxide [cytosol]. Trimethylamine N-oxide transport via proton symport, reversible, no gene assigned.
- H+ [extracellular space] + trimethylamine [extracellular space] ⇌ H+ [cytosol] + trimethylamine [cytosol]. Trimethylamine transport via proton symport, reversible, no gene assigned.
- Phosphoenolpyruvate [cytosol] + Trehalose [extracellular space] → Pyruvate [cytosol] + alpha,alpha-Trehalose 6-phosphate [cytosol]. trehalose transport via PEP:Pyr PTS (EC 2.7.1.69), encoded by UA9_RS07505 and UA9_RS15135 and UA9_RS15135 and unknown gene.
- H+ [extracellular space] + L-tryptophan [extracellular space] ⇌ H+ [cytosol] + L-tryptophan [cytosol]. L-tryptophan reversible transport via proton symport, no gene assigned.
- H+ [extracellular space] + Tyramine [extracellular space] ⇌ H+ [cytosol] + Tyramine [cytosol]. Tyramine transport in via proton symport reversible, no gene assigned.
- H+ [extracellular space] + L-tyrosine [extracellular space] ⇌ H+ [cytosol] + L-tyrosine [cytosol]. L-tyrosine reversible transport via proton symport, encoded by 1158976.3.630.peg.
- H+ [extracellular space] + uracil [extracellular space] → H+ [cytosol] + uracil [cytosol]. uracil transport in via proton symport, encoded by UA9_RS20045 or UA9_RS12760.
- H+ [extracellular space] + L-valine [extracellular space] ⇌ H+ [cytosol] + L-valine [cytosol]. L-valine reversible transport via proton symport, encoded by UA9_RS05335.
- H+ [extracellular space] + Xanthine [extracellular space] → H+ [cytosol] + Xanthine [cytosol]. xanthine transport in via proton symport, encoded by 1158976.3.2315.peg.
- ATP [cytosol] + H2O [cytosol] + Zinc [extracellular space] → ADP [cytosol] + H+ [cytosol] + phosphate [cytosol] + Zinc [cytosol]. zinc transport via ABC system (EC 3.6.3.5), encoded by UA9_RS04610 and UA9_RS04620 and UA9_RS04615.
- L-glutamate [extracellular space] + Sodium [extracellular space] → L-glutamate [cytosol] + Sodium [cytosol]. Major Facilitator (Mfs) Tcdb:2.A.18.6.3, encoded by UA9_RS06025.
- Chloride [extracellular space] ⇌ Chloride [cytosol]. Major Facilitator(MFS) TCDB:2.A.1.14.6, encoded by UA9_RS18630.
- 7-Aminoclonazepam [extracellular space] ⇌ 7-Aminoclonazepam [cytosol]. 7-Aminoclonazepam transport, reversible, hypothetical reaction, no gene assigned.
- 7-Amino Nitrozepam [extracellular space] ⇌ 7-Amino Nitrozepam [cytosol]. 7-Amino Nitrozepam transport, reversible, hypothetical reaction, no gene assigned.
- Chloramphenicol [extracellular space] ⇌ Chloramphenicol [cytosol]. Chloramphenicol transport, reversible, hypothetical reaction, no gene assigned.
- Clonazepam [extracellular space] ⇌ Clonazepam [cytosol]. Clonazepam transport, reversible, hypothetical reaction, no gene assigned.
- Nitrosochloramphenicol [extracellular space] ⇌ Nitrosochloramphenicol [cytosol]. Nitrosochloramphenicol transport, reversible, hypothetical reaction, no gene assigned.
- Nitrazepam, Benzalin, Neozepam [extracellular space] ⇌ Nitrazepam, Benzalin, Neozepam [cytosol]. Nitrazepam transport, reversible, hypothetical reaction, no gene assigned.
- ATP [cytosol] + Cu2+ [extracellular space] + H2O [cytosol] → ADP [cytosol] + Cu2+ [cytosol] + H+ [cytosol] + phosphate [cytosol]. Copper transport via ABC system (EC 3.6.3.4), encoded by UA9_RS10890 or UA9_RS05865 or UA9_RS08250 or UA9_RS16685 or UA9_RS07730.
- ATP [cytosol] + Cu2+ [cytosol] + H2O [cytosol] → ADP [cytosol] + Cu2+ [extracellular space] + H+ [cytosol] + phosphate [cytosol]. Copper export via ATPase (EC 3.6.3, 3.6.3.4), encoded by UA9_RS08250 or UA9_RS16685 or UA9_RS07730 or UA9_RS05865 or UA9_RS10890.
- ATP [cytosol] + H2O [cytosol] + potassium [extracellular space] → ADP [cytosol] + H+ [extracellular space] + potassium [cytosol] + phosphate [cytosol]. H+/K+ Gastric/Non-Gastric P-ATPase And ABC ATPase (EC 3.6.3.10, 3.6.3.12), encoded by UA9_RS06790 or UA9_RS06785 or UA9_RS06795.
- potassium [extracellular space] ⇌ potassium [cytosol]. potassium transport via uniport reversible (facilitated diffusion), no gene assigned.
- H+ [extracellular space] + potassium [cytosol] → H+ [cytosol] + potassium [extracellular space]. potassium proton antiporter irreversible, encoded by UA9_RS05850 or UA9_RS17960.
- potassium [cytosol] + Ammonium [extracellular space] → potassium [extracellular space] + Ammonium [cytosol]. ammonium transport out via K+ antiport, encoded by UA9_RS06695.
- ATP [cytosol] + H2O [cytosol] + magnesium [extracellular space] → ADP [cytosol] + H+ [cytosol] + magnesium [cytosol] + phosphate [cytosol]. magnesium transport via ABC system (EC 3.6.3.2), no gene assigned.
- magnesium [cytosol] ⇌ magnesium [extracellular space]. magnesium transport in/out via permease (no H+), encoded by UA9_RS08790.
- ATP [cytosol] + H2O [cytosol] + D-ribose [cytosol] → ADP [cytosol] + H+ [cytosol] + phosphate [cytosol] + D-ribose [extracellular space]. D-ribose transport out via ABC system, encoded by unknown genes and UA9_RS18410 and unknown gene.
- ATP [cytosol] + H2O [cytosol] + D-ribose [extracellular space] → ADP [cytosol] + H+ [cytosol] + phosphate [cytosol] + D-ribose [cytosol]. D-ribose transport via ABC system (EC 3.6.3.17), encoded by (UA9_RS18410 and unknown genes or UA9_RS18405.